output (mishakula-group/BioEMMA_article): S-adenosyl-L-methionine salvage I
Organism: an organism or community that the file does not name
10 reactions and 5 genes.

reaction | equation | compartment | EC | gene rule | PMID
S-Adenosyl-L-homocysteine homocysteinylribohydrolase | H2O + S-Adenosyl-homocysteine <=> Adenine + S-Ribosylhomocysteine | cytosol | 3.2.2.9 | BJKHBEAE_01650 | -
Methylthioadenosine methylthioribohydrolase | H2O + 5-Methylthioadenosine <=> Adenine + 5-Methylthio-D-ribose | cytosol | 3.2.2.9 | BJKHBEAE_01650 | -
5'-deoxyadenosine nuclosidase | H2O + 5'-Deoxyadenosine <=> Adenine + 5'-deoxyribose | cytosol | 3.2.2.9 | BJKHBEAE_01650 | -
5'-deoxyadenosine nuclosidase | H2O + 5'-Deoxyadenosine <=> Adenine + 5-Deoxy-D-ribose | cytosol | 3.2.2.9 | BJKHBEAE_01650 | -
S-(5-deoxy-D-ribos-5-yl)-L-homocysteine homocysteine-lyase | H2O + S-Ribosylhomocysteine <=> Homocysteine + D-Ribose | cytosol | 4.4.1.21 | BJKHBEAE_00741 | -
5-Methyltetrahydropteroyltri-L-glutamate:L-homocysteine S-methyltransferase | Homocysteine + 5-Methyltetrahydropteroyltri-L-glutamate => L-Methionine + Tetrahydropteroyltri-L-glutamate | cytosol | 2.1.1.14 | BJKHBEAE_03104 | -
ATP:L-methionine S-adenosyltransferase | H2O + ATP + L-Methionine => PPi + Phosphate + H+ + S-Adenosyl-L-methionine | cytosol | 2.5.1.6 | BJKHBEAE_02400 | -
5-methyltetrahydropteroyltri-L-glutamate:L-selenohomocysteine Se-methyltransferase | 5-Methyltetrahydropteroyltri-L-glutamate + Selenohomocysteine <=> Tetrahydropteroyltri-L-glutamate + Selenomethionine | cytosol | 2.1.1.13 | BJKHBEAE_01701 or BJKHBEAE_03104 | -
ATP:L-selenomethione S-adenosyltransferase | H2O + ATP + Selenomethionine => PPi + Phosphate + H+ + Se-Adenosylselenomethionine | cytosol | 2.5.1.6 | BJKHBEAE_02400 | -
S-ribosylhomocysteine lyase | S-Ribosylhomocysteine <=> Homocysteine + 4-5-dihydroxy-2-3-pentanedione | cytosol | 4.4.1.21 | BJKHBEAE_00741 | -